One subsystem of AGORA2 Streptococcus agalactiae STIR CD 23, a genome-scale metabolic model of Streptococcus agalactiae STIR CD 23, version 2.01: 4 reactions and 6 genes.

- Nicotinamide adenine dinucleotide + All-trans-Retinol <-> proton + Nicotinamide adenine dinucleotide - reduced + All-trans-Retinal in the cytosol. Retinol Dehydrogenase (All-Trans) (EC 1.1.1.1, 1.1.1.105), encoded by SAG0127_RS111855 or SAG0127_RS111860 or QOR44_RS07990 [WP_001200719.1].
- All-trans-Retinol <-> 11-cis-retinol in the cytosol. Retinol Isomerase (11-Cis) (EC 5.2.1.7), encoded by tpiA [WP_000087883.1].
- Palmitoyl-CoA (n-C16:0CoA) + 11-cis-retinol <-> 11-Cis-Retinyl-Palmitate + Coenzyme A in the cytosol. Long-Chain-Alcohol O-Fatty-Acyltransferase (EC 2.3.1.75, 2.3.1.76, 2.3.1.135), encoded by SAG0127_RS120325 or WP_032455489.1.
- Acyl coenzyme A + All-trans-Retinol <-> Retinyl Ester + Coenzyme A + proton in the cytosol. Acyl-CoA:retinol O-acyltransferase, encoded by SAG0127_RS120325 or WP_032455489.1.

Subsystem: Vitamin A metabolism